Pantothenate and CoA biosynthesis - Rhodopseudomonas palustris BisB5
KEGG pathway rpd00770
Organism: Rhodopseudomonas palustris BisB5 (Prokaryotes > Bacteria > Alphaproteobacteria > Rhodopseudomonas)
Derived from the reference map by orthology, which does not show that the pathway is active here.
Class: Metabolism > Metabolism of cofactors and vitamins

## Coenzyme A biosynthesis, pantothenate => CoA (module M00120, complete in this genome)
Step 1: Pantothenate => D-4'-Phosphopantothenate. ATP + Pantothenate <=> ADP + D-4'-Phosphopantothenate (R03018, EC 2.7.1.33). Catalysed by type I pantothenate kinase: RPD_0409.
Step 2: D-4'-Phosphopantothenate => (R)-4'-Phosphopantothenoyl-L-cysteine. CTP + D-4'-Phosphopantothenate + L-Cysteine <=> CMP + Diphosphate + (R)-4'-Phosphopantothenoyl-L-cysteine (R04231, EC 6.3.2.5). Catalysed by phosphopantothenoylcysteine decarboxylase / phosphopantothenate---cysteine ligase: RPD_0209.
Step 3: (R)-4'-Phosphopantothenoyl-L-cysteine => Pantetheine 4'-phosphate. (R)-4'-Phosphopantothenoyl-L-cysteine <=> Pantetheine 4'-phosphate + CO2 (R03269, EC 4.1.1.36). Catalysed by phosphopantothenoylcysteine decarboxylase / phosphopantothenate---cysteine ligase: RPD_0209.
Step 4: Pantetheine 4'-phosphate <=> Dephospho-CoA. ATP + Pantetheine 4'-phosphate <=> Diphosphate + Dephospho-CoA (R03035, EC 2.7.7.3). Catalysed by pantetheine-phosphate adenylyltransferase: RPD_2598.
Step 5: Dephospho-CoA => CoA. ATP + Dephospho-CoA <=> ADP + CoA (R00130, EC 2.7.1.24). Catalysed by dephospho-CoA kinase: RPD_0424.

## Pantothenate biosynthesis, valine/L-aspartate => pantothenate (module M00119, partly present)
Step 1: L-Valine <=> 3-Methyl-2-oxobutanoic acid. L-Valine + 2-Oxoglutarate <=> 3-Methyl-2-oxobutanoic acid + L-Glutamate (R01214, EC 2.6.1.42). Catalysed by branched-chain amino acid aminotransferase: RPD_1102, RPD_3886.
Step 2: 3-Methyl-2-oxobutanoic acid => 2-Dehydropantoate. 5,10-Methylenetetrahydrofolate + 3-Methyl-2-oxobutanoic acid + H2O <=> Tetrahydrofolate + 2-Dehydropantoate (R01226, EC 2.1.2.11). Catalysed by 3-methyl-2-oxobutanoate hydroxymethyltransferase: RPD_3008.
Step 3: 2-Dehydropantoate <=> (R)-Pantoate. (R)-Pantoate + NADP+ <=> 2-Dehydropantoate + NADPH + H+ (R02472, EC 1.1.1.169). Catalysed by 2-dehydropantoate 2-reductase: RPD_0603, RPD_0729, RPD_2023.
Step 4: New starting compound: L-Aspartate => beta-Alanine. Reaction R00489. No gene is listed for this step.
Step 5: (R)-Pantoate + beta-Alanine => Pantothenate. ATP + (R)-Pantoate + beta-Alanine <=> AMP + Diphosphate + Pantothenate (R02473, EC 6.3.2.1). Catalysed by pantoate--beta-alanine ligase: RPD_3063.

## Further reactions
- 3-Aminopropanal => beta-Alanine. 3-Aminopropanal + NAD+ + H2O <=> beta-Alanine + NADH + H+ (R00904, EC 1.2.1.3). Catalysed by aldehyde dehydrogenase (NAD+): RPD_2215.
- Pantetheine 4'-phosphate <=> Dephospho-CoA. Dephospho-CoA + H2O <=> Pantetheine 4'-phosphate + AMP (R03036, EC 3.6.1.9). Catalysed by nucleoside triphosphate diphosphatase: RPD_2752.
- CoA + Apo-[acyl-carrier protein] => Acyl-carrier protein + Adenosine 3',5'-bisphosphate. CoA + Apo-[acyl-carrier protein] <=> Adenosine 3',5'-bisphosphate + Acyl-carrier protein (R01625, EC 2.7.8.7). Catalysed by holo-[acyl-carrier protein] synthase: RPD_2649.
- Pyruvate => (S)-2-Acetolactate. (S)-2-Acetolactate + CO2 <=> 2 Pyruvate (R00226, EC 2.2.1.6). Catalysed by acetolactate synthase I/II/III large subunit: RPD_1101, RPD_2070, RPD_2098, RPD_3594, RPD_3688; acetolactate synthase I/III small subunit: RPD_2100.
- (S)-2-Acetolactate => (R)-2,3-Dihydroxy-3-methylbutanoate. (R)-2,3-Dihydroxy-3-methylbutanoate + NADP+ <=> (S)-2-Acetolactate + NADPH + H+ (R04439, EC 1.1.1.86). Catalysed by ketol-acid reductoisomerase: RPD_2102.
- (R)-2,3-Dihydroxy-3-methylbutanoate => 3-Methyl-2-oxobutanoic acid. (R)-2,3-Dihydroxy-3-methylbutanoate <=> 3-Methyl-2-oxobutanoic acid + H2O (R04441, EC 4.2.1.9). Catalysed by dihydroxy-acid dehydratase: RPD_2806, RPD_3804.
- 3-Ureidopropionate => beta-Alanine. 3-Ureidopropionate + H2O <=> beta-Alanine + CO2 + Ammonia (R00905, EC 3.5.1.6). Catalysed by beta-ureidopropionase / N-carbamoyl-L-amino-acid hydrolase: RPD_1844.
- Pantetheine => Pantetheine 4'-phosphate. ATP + Pantetheine <=> ADP + Pantetheine 4'-phosphate (R02971, EC 2.7.1.33). Catalysed by type I pantothenate kinase: RPD_0409.
- N-((R)-Pantothenoyl)-L-cysteine => (R)-4'-Phosphopantothenoyl-L-cysteine. ATP + N-((R)-Pantothenoyl)-L-cysteine <=> ADP + (R)-4'-Phosphopantothenoyl-L-cysteine (R04391, EC 2.7.1.33). Catalysed by type I pantothenate kinase: RPD_0409.

## Modules complete in this genome
- Valine/isoleucine biosynthesis, pyruvate => valine / 2-oxobutanoate => isoleucine (M00019)
- Coenzyme A biosynthesis, pantothenate => CoA (M00120)
